Inorganic Ion Transport and Metabolism in Niabella soli DSM 19437
Subsystem of KBase model GCF_000243115.2, a genome-scale metabolic model of Niabella soli DSM 19437. It holds 6 reactions and 6 genes.
The model file names no subsystems; reactions are grouped by the subsystem or pathway that their identifiers have in BiGG, VMH, KEGG or MetaCyc, so a group may be only a fragment of its pathway.

- H+ [extracellular space] + Nitrite [extracellular space] ⇌ H+ [cytosol] + Nitrite [cytosol]. nitrite transport in via proton symport, reversible, encoded by NIASO_RS15290.
- H2O [cytosol] + ATP [cytosol] + Cd2+ [cytosol] → ADP [cytosol] + Phosphate [cytosol] + H+ [cytosol] + Cd2+ [extracellular space]. Cadmium-translocating P-type ATPase (EC 3.6.3.3, 3.6.3.46, 3.A.3.-.-), encoded by NIASO_RS12255.
- H2O [cytosol] + ATP [cytosol] + Fe2+ [extracellular space] → ADP [cytosol] + Phosphate [cytosol] + H+ [cytosol] + Fe2+ [cytosol]. iron (II) transport via ABC system, encoded by NIASO_RS15555.
- H2O [cytosol] + ATP [cytosol] + K+ [extracellular space] → ADP [cytosol] + Phosphate [cytosol] + H+ [cytosol] + K+ [cytosol]. K(+)-importing ATPase (EC 3.6.3.10, 3.6.3.12, 7.2.2.d), encoded by NIASO_RS09580 or NIASO_RS09585 or NIASO_RS09575.
- H2O [cytosol] + ATP [cytosol] + fe3 [extracellular space] → ADP [cytosol] + Phosphate [cytosol] + H+ [cytosol] + fe3 [cytosol]. ATP phosphohydrolase (ferric-ion-transporting) (EC 3.6.3.30, 7.2.2.e), no gene assigned.
- H2O [cytosol] + ATP [cytosol] + Hg2+ [cytosol] → ADP [cytosol] + Phosphate [cytosol] + H+ [cytosol] + Hg2+ [extracellular space]. Mercury (Hg+2) ABC transporter, encoded by NIASO_RS12255.

Genes: NIASO_RS15290, NIASO_RS12255, NIASO_RS15555, NIASO_RS09580, NIASO_RS09585, NIASO_RS09575